Pathway: Metabolic pathways - Octadecabacter arcticus (part 5 of 8)
KEGG pathway oar01100
Organism: Octadecabacter arcticus (Prokaryotes > Bacteria > Alphaproteobacteria > Octadecabacter)
Projected from a reference pathway through KEGG orthologs, so not all of it need apply to this organism.

Phenylalanine biosynthesis, chorismate => phenylpyruvate => phenylalanine (module M00024, partly present)
2) Prephenate <=> Phenylpyruvate. Prephenate <=> Phenylpyruvate + H2O + CO2 (R01373, EC 4.2.1.51, 4.2.1.91). Catalysed by cyclohexadienyl dehydratase: OA238_c11260; prephenate dehydratase: OA238_c36230.
3) Phenylpyruvate <=> L-Phenylalanine. L-Phenylalanine + 2-Oxoglutarate <=> Phenylpyruvate + L-Glutamate (R00694, EC 2.6.1.1, 2.6.1.9). Catalysed by aspartate aminotransferase: aatA (OA238_c06510); aspartate aminotransferase: tyrB (OA238_c01580); histidinol-phosphate aminotransferase: hisC, OA238_c09570.

GABA (gamma-Aminobutyrate) shunt (module M00027, partly present)
1) L-Glutamate <=> 4-Aminobutanoate. Reaction R00261. No gene is listed for this step.
2) 4-Aminobutanoate <=> Succinate semialdehyde. 4-Aminobutanoate + 2-Oxoglutarate <=> Succinate semialdehyde + L-Glutamate (R01648, EC 2.6.1.19). Catalysed by 4-aminobutyrate aminotransferase: gabT (OA238_c42780).
3) Succinate semialdehyde <=> Succinate. Succinate semialdehyde + NAD+ + H2O <=> Succinate + NADH + H+ (R00713, EC 1.2.1.16). Catalysed by succinate-semialdehyde dehydrogenase / glutarate-semialdehyde dehydrogenase: gabD1 (OA238_c14620), gabD2 (OA238_c18330), gabD3 (OA238_c35120), gabD4 (OA238_c42770). Alternatively: Succinate semialdehyde + NADP+ + H2O <=> Succinate + NADPH + H+ (R00714, EC 1.2.1.16, 1.2.1.79). Catalysed by succinate-semialdehyde dehydrogenase / glutarate-semialdehyde dehydrogenase: gabD1, gabD2, gabD3, gabD4.

Methionine degradation (module M00035, partly present)
1) L-Methionine <=> S-Adenosyl-L-methionine. Orthophosphate + Diphosphate + S-Adenosyl-L-methionine <=> ATP + L-Methionine + H2O (R00177, EC 2.5.1.6). Catalysed by S-adenosylmethionine synthetase: metK (OA238_c30410).
2) S-Adenosyl-L-methionine <=> S-Adenosyl-L-homocysteine. S-Adenosyl-L-methionine + DNA cytosine <=> S-Adenosyl-L-homocysteine + 5-Methylcytosine in DNA (R04858, EC 2.1.1.37). Catalysed by DNA (cytosine-5)-methyltransferase 1: OA238_c17930, OA238_c18870.
3) S-Adenosyl-L-homocysteine <=> L-Homocysteine. S-Adenosyl-L-homocysteine + H2O <=> Adenosine + L-Homocysteine (R00192, EC 3.13.2.1). Catalysed by adenosylhomocysteinase: ahcY (OA238_c41920).
4) L-Serine + L-Homocysteine <=> L-Cystathionine. Reaction R01290. No gene is listed for this step.

CMP-KDO biosynthesis, ribulose-5P => CMP-KDO (module M00063, partly present)
1) D-Ribulose 5-phosphate <=> D-Arabinose 5-phosphate. D-Arabinose 5-phosphate <=> D-Ribulose 5-phosphate (R01530, EC 5.3.1.13). Catalysed by arabinose-5-phosphate isomerase: kdsD (OA238_c48040).
2) D-Arabinose 5-phosphate <=> 3-Deoxy-D-manno-octulosonate 8-phosphate. 3-Deoxy-D-manno-octulosonate 8-phosphate + Orthophosphate <=> Phosphoenolpyruvate + D-Arabinose 5-phosphate + H2O (R03254, EC 2.5.1.55). Catalysed by 2-dehydro-3-deoxyphosphooctonate aldolase (KDO 8-P synthase): kdsA (OA238_c08430).
3) 3-Deoxy-D-manno-octulosonate 8-phosphate <=> 3-Deoxy-D-manno-octulosonate. Reaction R03350. No gene is listed for this step.
4) 3-Deoxy-D-manno-octulosonate <=> CMP-3-deoxy-D-manno-octulosonate. CTP + 3-Deoxy-D-manno-octulosonate <=> Diphosphate + CMP-3-deoxy-D-manno-octulosonate (R03351, EC 2.7.7.38). Catalysed by 3-deoxy-manno-octulosonate cytidylyltransferase (CMP-KDO synthetase): kdsB (OA238_c43940).

Isoleucine biosynthesis, pyruvate => 2-oxobutanoate (module M00535, partly present)
1) Pyruvate <=> (R)-2-Methylmalate. Reaction R07399. No gene is listed for this step.
2) (R)-2-Methylmalate <=> 2-Methylmaleate. (R)-2-Methylmalate <=> 2-Methylmaleate + H2O (R03896, EC 4.2.1.35). Catalysed by 3-isopropylmalate/(R)-2-methylmalate dehydratase large subunit: leuC1, leuC2, leuC3; 3-isopropylmalate/(R)-2-methylmalate dehydratase small subunit: leuD1, leuD2, leuD3.
3) 2-Methylmaleate <=> D-erythro-3-Methylmalate. 2-Methylmaleate + H2O <=> D-erythro-3-Methylmalate (R03898, EC 4.2.1.35). Catalysed by 3-isopropylmalate/(R)-2-methylmalate dehydratase large subunit: leuC1, leuC2, leuC3; 3-isopropylmalate/(R)-2-methylmalate dehydratase small subunit: leuD1, leuD2, leuD3.
4) D-erythro-3-Methylmalate <=> 2-Oxobutanoate. 2-Oxobutanoate + CO2 + NADH + H+ <=> D-erythro-3-Methylmalate + NAD+ (R00994, EC 1.1.1.85). Catalysed by 3-isopropylmalate dehydrogenase: leuB2.

Dimethylsulfoniopropionate (DMSP) degradation, demethylation pathway, DMSP => methanethiol (module M00990, partly present)
1) S,S-Dimethyl-beta-propiothetin <=> 3-(Methylthio)propanoate. S,S-Dimethyl-beta-propiothetin + Tetrahydrofolate <=> 3-(Methylthio)propanoate + 5-Methyltetrahydrofolate (R10333, EC 2.1.1.269). Catalysed by dimethylsulfoniopropionate demethylase: OA238_c20430.
2) 3-(Methylthio)propanoate <=> 3-(Methylthio)propanoyl-CoA. ATP + 3-(Methylthio)propanoate + CoA <=> AMP + Diphosphate + 3-(Methylthio)propanoyl-CoA (R10820, EC 6.2.1.44). Catalysed by 3-(methylthio)propionyl---CoA ligase: OA238_c11160, OA238_c13380, OA238_c33110.
3) 3-(Methylthio)propanoyl-CoA <=> 3-(Methylthio)acryloyl-CoA. 3-(Methylthio)propanoyl-CoA + Acceptor <=> 3-(Methylthio)acryloyl-CoA + Reduced acceptor (R11130, EC 1.3.99.41). Catalysed by 3-(methylsulfanyl)propanoyl-CoA dehydrogenase: OA238_c33030, OA238_c37680.
4) 3-(Methylthio)acryloyl-CoA <=> Methanethiol + Acetaldehyde. Reaction R10936. No gene is listed for this step.

UDP-MurNAc biosynthesis, anhMurNAc => UDP-MurNAc (module M00996, partly present)
1) 1,6-Anhydro-N-acetyl-beta-muramate <=> N-Acetylmuramic acid 6-phosphate. ATP + 1,6-Anhydro-N-acetyl-beta-muramate + H2O <=> ADP + N-Acetylmuramic acid 6-phosphate (R12755, EC 2.7.1.170). Catalysed by anhydro-N-acetylmuramic acid kinase: anmK (OA238_c22230).
2) N-Acetylmuramic acid 6-phosphate <=> N-Acetylmuramate. Reaction R11785. No gene is listed for this step.
3) N-Acetylmuramate <=> N-Acetylmuramic acid alpha-1-phosphate. N-Acetylmuramate + ATP <=> N-Acetylmuramic acid alpha-1-phosphate + ADP (R11024, EC 2.7.1.221). Catalysed by N-acetylmuramate 1-kinase: OA238_c44030.
4) N-Acetylmuramic acid alpha-1-phosphate <=> UDP-N-acetylmuramate. N-Acetylmuramic acid alpha-1-phosphate + UTP <=> UDP-N-acetylmuramate + Diphosphate (R11025, EC 2.7.7.99). Catalysed by N-acetyl-alpha-D-muramate 1-phosphate uridylyltransferase: OA238_c44040.

GABA biosynthesis, eukaryotes, putrescine => GABA (module M00135, partly present)
1) Putrescine <=> N-Acetylputrescine. Reaction R01156. No gene is listed for this step.
2) N-Acetylputrescine <=> N4-Acetylaminobutanal. N-Acetylputrescine + H2O + Oxygen <=> N4-Acetylaminobutanal + Ammonia + Hydrogen peroxide (R04025, EC 1.4.3.4). Catalysed by monoamine oxidase: OA238_c17570, OA238_c43840.
3) N4-Acetylaminobutanal <=> 4-Acetamidobutanoate. N4-Acetylaminobutanal + NAD+ + H2O <=> 4-Acetamidobutanoate + NADH + H+ (R05050, EC 1.2.1.3). Catalysed by aldehyde dehydrogenase (NAD+): OA238_c31390, OA238_c34210, OA238_c35010, OA238_c44970, OA238_c47800.
4) 4-Acetamidobutanoate <=> 4-Aminobutanoate. Reaction R01987. No gene is listed for this step.

Galactose degradation, Leloir pathway, galactose => alpha-D-glucose-1P (module M00632, partly present)
1) D-Galactose <=> alpha-D-Galactose (R10619, EC 5.1.3.3). Catalysed by aldose 1-epimerase: galM (OA238_c36040).
2) alpha-D-Galactose <=> alpha-D-Galactose 1-phosphate. Reaction R01092. No gene is listed for this step.
3) alpha-D-Galactose 1-phosphate + UDP-glucose <=> UDP-alpha-D-galactose + D-Glucose 1-phosphate. Reaction R00955. No gene is listed for this step.
4) UDP-alpha-D-galactose <=> UDP-glucose. UDP-glucose <=> UDP-alpha-D-galactose (R00291, EC 5.1.3.2). Catalysed by UDP-glucose 4-epimerase: OA238_c41310, galE (OA238_c41510).

Glycogen degradation, glycogen => glucose-6P (module M00855, partly present)
1) Starch <=> D-Glucose 1-phosphate. Starch + Orthophosphate <=> Amylose + D-Glucose 1-phosphate (R02111, EC 2.4.1.1). Catalysed by glycogen phosphorylase: glgP (OA238_c34140); 4-alpha-glucanotransferase: malQ (OA238_c34190).
2) D-Glucose 1-phosphate <=> D-Glucose 6-phosphate (R08639, EC 5.4.2.2). Catalysed by phosphoglucomutase: pgm.

Zeaxanthin biosynthesis, lycopene => beta-carotene => zeaxanthin (module M01045, partly present)
1) Lycopene <=> gamma-Carotene (R05341, EC 5.5.1.19). Catalysed by lycopene beta-cyclase: OA238_c48290.
2) gamma-Carotene <=> beta-Carotene (R03824, EC 5.5.1.19). Catalysed by lycopene beta-cyclase: OA238_c48290.
3) beta-Carotene => beta-Cryptoxanthin. Reaction R07558. No gene is listed for this step.
4) beta-Cryptoxanthin => Zeaxanthin. Reaction R07559. No gene is listed for this step.

Further reactions
  Delta7-Avenasterol <=> 5-Dehydroavenasterol. Delta7-Avenasterol + 2 Ferrocytochrome b5 + Oxygen + 2 H+ <=> 5-Dehydroavenasterol + 2 Ferricytochrome b5 + 2 H2O (R07486, EC 1.14.19.20). Catalysed by Delta7-sterol 5-desaturase: OA238_c47600.
  Episterol <=> 5-Dehydroepisterol. Episterol + 2 Ferrocytochrome b5 + Oxygen + 2 H+ <=> 5-Dehydroepisterol + 2 Ferricytochrome b5 + 2 H2O (R07491, EC 1.14.19.20). Catalysed by Delta7-sterol 5-desaturase: OA238_c47600.
  Lathosterol <=> 7-Dehydrocholesterol. Lathosterol + 2 Ferrocytochrome b5 + Oxygen + 2 H+ <=> 7-Dehydrocholesterol + 2 Ferricytochrome b5 + 2 H2O (R07215, EC 1.14.19.20). Catalysed by Delta7-sterol 5-desaturase: OA238_c47600.
  Catechol <=> 2-Hydroxymuconate semialdehyde. Catechol + Oxygen <=> 2-Hydroxymuconate semialdehyde (R00816, EC 1.13.11.2). Catalysed by catechol 2,3-dioxygenase: OA238_c04590.
  4-Methylcatechol <=> 2-Hydroxy-5-methyl-cis,cis-muconic semialdehyde. 4-Methylcatechol + Oxygen <=> 2-Hydroxy-5-methyl-cis,cis-muconic semialdehyde (R05295, EC 1.13.11.2). Catalysed by catechol 2,3-dioxygenase: OA238_c04590.
  Pyruvate <=> Oxaloacetate. ATP + Pyruvate + HCO3- <=> ADP + Orthophosphate + Oxaloacetate (R00344, EC 6.4.1.1). Catalysed by pyruvate carboxylase: pyc (OA238_c07690).
  2-Oxoglutarate <=> L-Glutamate. L-Glutamate + NADP+ + H2O <=> 2-Oxoglutarate + Ammonia + NADPH + H+ (R00248, EC 1.4.1.13, 1.4.1.3). Catalysed by glutamate dehydrogenase (NAD(P)+): gdhA (OA238_c05790), gluD (OA238_c45130); glutamate synthase (NADPH) large chain: gltB (OA238_c43650); glutamate synthase (NADPH) small chain: gltD (OA238_c43670).
  5'-Methylthioadenosine <=> S-Methyl-5-thio-D-ribose 1-phosphate. 5'-Methylthioadenosine + Orthophosphate <=> Adenine + S-Methyl-5-thio-D-ribose 1-phosphate (R01402, EC 2.4.2.28). Catalysed by 5'-methylthioadenosine phosphorylase: OA238_c31480; purine-nucleoside/S-methyl-5'-thioadenosine phosphorylase / adenosine deaminase: OA238_c32240.
  S-Methyl-5-thio-D-ribose 1-phosphate <=> S-Methyl-5-thio-D-ribulose 1-phosphate (R04420, EC 5.3.1.23). Catalysed by methylthioribose-1-phosphate isomerase: mtnA (OA238_c03810).
  Phosphoenolpyruvate <=> Pyruvate. ATP + Pyruvate <=> ADP + Phosphoenolpyruvate (R00200, EC 2.7.1.40). Catalysed by pyruvate kinase: pykF (OA238_c37120).
  5-Oxopentanoate <=> Glutarate. 5-Oxopentanoate + NAD+ + H2O <=> Glutarate + NADH + H+ (R02401, EC 1.2.1.20). Catalysed by succinate-semialdehyde dehydrogenase / glutarate-semialdehyde dehydrogenase: gabD1, gabD2, gabD3, gabD4.
  (S)-2-Hydroxyglutarate <=> 2-Oxoglutarate. (S)-2-Hydroxyglutarate + Quinone <=> 2-Oxoglutarate + Hydroquinone (R12217, EC 1.1.5.13). Catalysed by (S)-2-hydroxyglutarate dehydrogenase: OA238_c26920.
  Glutaryl-CoA <=> Crotonoyl-CoA. Glutaryl-CoA + Electron-transferring flavoprotein <=> Crotonoyl-CoA + Reduced electron-transferring flavoprotein + CO2 (R02488, EC 1.3.8.6). Catalysed by glutaryl-CoA dehydrogenase: OA238_c25970, OA238_c28100.
  N6-(L-1,3-Dicarboxypropyl)-L-lysine <=> L-Lysine. N6-(L-1,3-Dicarboxypropyl)-L-lysine + NAD+ + H2O <=> L-Lysine + 2-Oxoglutarate + NADH + H+ (R00715, EC 1.5.1.7). Catalysed by saccharopine dehydrogenase (NAD+, L-lysine forming): OA238_c40540.
  2-Phosphoglycolate <=> Glycolate. 2-Phosphoglycolate + H2O <=> Glycolate + Orthophosphate (R01334, EC 3.1.3.18). Catalysed by phosphoglycolate phosphatase: OA238_c09970, OA238_c28860.
  Glycolate + Oxygen <=> Glyoxylate + Hydrogen peroxide (R00475, EC 1.1.3.15). Catalysed by glycolate dehydrogenase FAD-linked subunit: glcD (OA238_c35300); glycolate dehydrogenase FAD-binding subunit: glcE (OA238_c35310); glycolate dehydrogenase iron-sulfur subunit: glcF (OA238_c35330).
  Glyoxylate + L-Glutamate <=> 2-Oxoglutarate + Glycine. Glycine + 2-Oxoglutarate <=> Glyoxylate + L-Glutamate (R00372, EC 2.6.1.44). Catalysed by alanine-glyoxylate transaminase / serine-glyoxylate transaminase / serine-pyruvate transaminase: sgaA, OA238_c09560.
  Glyoxylate <=> Glycine. L-Alanine + Glyoxylate <=> Pyruvate + Glycine (R00369, EC 2.6.1.44). Catalysed by alanine-glyoxylate transaminase / serine-glyoxylate transaminase / serine-pyruvate transaminase: sgaA, OA238_c09560.
  Hydroxypyruvate <=> D-Glycerate. D-Glycerate + NADP+ <=> Hydroxypyruvate + NADPH + H+ (R01392, EC 1.1.1.79, 1.1.1.81). Catalysed by glyoxylate/hydroxypyruvate reductase: OA238_c08490.
  D-Ribulose 1-phosphate <=> Glycerone phosphate. D-Ribulose 1-phosphate <=> Glycerone phosphate + Glycolaldehyde (R12696, EC 4.1.2.17). Catalysed by L-fuculose-phosphate aldolase: fucA (OA238_c03820).
  1-Deoxy-D-xylulose 5-phosphate + Iminoglycine + Thiocarboxy-[sulfur-carrier protein] <=> 2-[(2R,5Z)-2-Carboxy-4-methylthiazol-5(2H)-ylidene]ethyl phosphate. 1-Deoxy-D-xylulose 5-phosphate + Iminoglycine + Thiocarboxy-[sulfur-carrier protein] <=> 2-[(2R,5Z)-2-Carboxy-4-methylthiazol-5(2H)-ylidene]ethyl phosphate + Sulfur-carrier protein + 2 H2O (R10247, EC 2.8.1.10). Catalysed by thiazole synthase: thiG1 (OA238_c18420), thiG2 (OA238_c39770).
  4-Amino-5-hydroxymethyl-2-methylpyrimidine diphosphate + 2-(2-Carboxy-4-methylthiazol-5-yl)ethyl phosphate <=> Thiamin monophosphate. 4-Amino-5-hydroxymethyl-2-methylpyrimidine diphosphate + 2-(2-Carboxy-4-methylthiazol-5-yl)ethyl phosphate <=> Thiamin monophosphate + Diphosphate + CO2 (R10712, EC 2.5.1.3). Catalysed by thiamine-phosphate pyrophosphorylase: thiE1, thiE2, OA238_c18680, thiE3.
  Demethylmenaquinol <=> Menaquinol. Demethylmenaquinol + S-Adenosyl-L-methionine <=> Menaquinol + S-Adenosyl-L-homocysteine (R09736, EC 2.1.1.163). Catalysed by demethylmenaquinone methyltransferase / 2-methoxy-6-polyprenyl-1,4-benzoquinol methylase: ubiE.
  Xylitol <=> D-Xylulose. Xylitol + NAD+ <=> D-Xylulose + NADH + H+ (R01896, EC 1.1.1.14). Catalysed by L-iditol 2-dehydrogenase: OA238_c43370.
  2-(1,2-Epoxy-1,2-dihydrophenyl)acetyl-CoA <=> 2-Oxepin-2(3H)-ylideneacetyl-CoA (R09837, EC 5.3.3.18). Catalysed by 2-(1,2-epoxy-1,2-dihydrophenyl)acetyl-CoA isomerase: OA238_c12020.
  3-Oxo-5,6-dehydrosuberyl-CoA <=> 5-Carboxy-2-pentenoyl-CoA. 3-Oxo-5,6-dehydrosuberyl-CoA + CoA <=> 5-Carboxy-2-pentenoyl-CoA + Acetyl-CoA (R09839, EC 2.3.1.223). Catalysed by 2-(1,2-epoxy-1,2-dihydrophenyl)acetyl-CoA isomerase: OA238_c12020.
  5-Carboxy-2-pentenoyl-CoA <=> (3S)-3-Hydroxyadipyl-CoA. 5-Carboxy-2-pentenoyl-CoA + H2O <=> (3S)-3-Hydroxyadipyl-CoA (R06942, EC 4.2.1.17). Catalysed by 3-hydroxyacyl-CoA dehydrogenase / enoyl-CoA hydratase / 3-hydroxybutyryl-CoA epimerase: fadJ.
  (3S)-3-Hydroxyadipyl-CoA <=> 3-Oxoadipyl-CoA. (3S)-3-Hydroxyadipyl-CoA + NAD+ <=> 3-Oxoadipyl-CoA + NADH + H+ (R06941, EC 1.1.1.157, 1.1.1.35). Catalysed by 3-hydroxybutyryl-CoA dehydrogenase: hbd (OA238_c02350); 3-hydroxyacyl-CoA dehydrogenase / enoyl-CoA hydratase / 3-hydroxybutyryl-CoA epimerase: fadJ.
  Coproporphyrin III <=> Fe-coproporphyrin III. Fe-coproporphyrin III + 2 H+ <=> Coproporphyrin III + Fe2+ (R11329, EC 4.99.1.9). Catalysed by protoporphyrin/coproporphyrin ferrochelatase: hemH.
  L-Formylkynurenine <=> L-Kynurenine. L-Formylkynurenine + H2O <=> Formate + L-Kynurenine (R01959, EC 3.5.1.9). Catalysed by arylformamidase: OA238_c35110.
  3-Hydroxy-L-kynurenine <=> 3-Hydroxyanthranilate. 3-Hydroxy-L-kynurenine + H2O <=> 3-Hydroxyanthranilate + L-Alanine (R02668, EC 3.7.1.3). Catalysed by kynureninase: kynU (OA238_c34940).
  Glycine <=> Iminoglycine. Glycine + Oxygen <=> Iminoglycine + Hydrogen peroxide (R07463, EC 1.4.3.19). Catalysed by glycine oxidase: OA238_c01670, thiO1 (OA238_c18440), thiO2 (OA238_c39750).
  (Z)-But-2-ene-1,2,3-tricarboxylate <=> (2S,3R)-3-Hydroxybutane-1,2,3-tricarboxylate. (2S,3R)-3-Hydroxybutane-1,2,3-tricarboxylate <=> (Z)-But-2-ene-1,2,3-tricarboxylate + H2O (R04425, EC 4.2.1.99). Catalysed by aconitate hydratase A / 2-methylisocitrate dehydratase: OA238_160p0470, acnA.
  L-Galactose <=> L-Galactono-1,4-lactone. L-Galactose + NAD+ <=> L-Galactono-1,4-lactone + NADH + H+ (R07675, EC 1.1.1.122). Catalysed by D-threo-aldose 1-dehydrogenase: pld1 (OA238_c17010), pld2 (OA238_c17920), pld3 (OA238_c24200).
  Oxaloacetate <=> L-Aspartate. L-Aspartate + 2-Oxoglutarate <=> Oxaloacetate + L-Glutamate (R00355, EC 2.6.1.1). Catalysed by aspartate aminotransferase: aatA; aspartate aminotransferase: tyrB.
  Glycine <=> 5-Aminolevulinate. Succinyl-CoA + Glycine <=> 5-Aminolevulinate + CoA + CO2 (R00830, EC 2.3.1.37). Catalysed by 5-aminolevulinate synthase: hemA (OA238_c11400).
  Sirohydrochlorin <=> Siroheme. Siroheme + 2 H+ <=> Fe2+ + Sirohydrochlorin (R02864, EC 4.99.1.4). Catalysed by uroporphyrin-III C-methyltransferase / precorrin-2 dehydrogenase / sirohydrochlorin ferrochelatase: cysG.
  N-Acetyl-L-citrulline <=> L-Citrulline. N-Acetyl-L-citrulline + H2O <=> Acetate + L-Citrulline (R09107, EC 3.5.1.16). Catalysed by acetylornithine deacetylase: argE.
  Anthraniloyl-CoA <=> 2-Methylquinolin-4-ol. Anthraniloyl-CoA + 2 Malonyl-CoA <=> 2-Methylquinolin-4-ol + 3 CO2 + 3 CoA (R12049, EC 2.3.1.-). Catalysed by acyl carrier protein: acpP (OA238_c10750).
  Indoleglycerol phosphate <=> Indole. Indoleglycerol phosphate <=> Indole + D-Glyceraldehyde 3-phosphate (R02340, EC 4.2.1.20). Catalysed by tryptophan synthase alpha chain: trpA; tryptophan synthase beta chain: trpB.
  3-Methyl-2-oxobutanoic acid <=> 2-Dehydropantoate. 5,10-Methylenetetrahydrofolate + 3-Methyl-2-oxobutanoic acid + H2O <=> Tetrahydrofolate + 2-Dehydropantoate (R01226, EC 2.1.2.11). Catalysed by 3-methyl-2-oxobutanoate hydroxymethyltransferase: OA238_c47710.
  Acetate <=> Acetyl-CoA. ATP + Acetate + CoA <=> AMP + Diphosphate + Acetyl-CoA (R00235, EC 6.2.1.1). Catalysed by acetyl-CoA synthetase: acsA1 (OA238_c25060), acsA2 (OA238_c47430).
  5,10-Methylenetetrahydrofolate <=> 5-Methyltetrahydrofolate. 5-Methyltetrahydrofolate + NAD+ <=> 5,10-Methylenetetrahydrofolate + NADH + H+ (R07168, EC 1.5.1.54). Catalysed by methylenetetrahydrofolate reductase (NADH): metF (OA238_c09610), OA238_c21530.
  Thiamin monophosphate <=> Thiamine. Thiamin monophosphate + H2O <=> Thiamine + Orthophosphate (R02135, EC 3.1.3.100). Catalysed by ribosome biogenesis GTPase / thiamine phosphate phosphatase: OA238_c36250.
  Thiamine <=> Thiamin diphosphate. ATP + Thiamine <=> AMP + Thiamin diphosphate (R00619, EC 2.7.6.2). Catalysed by thiamine pyrophosphokinase: OA238_c07170.
  UDP-N-acetyl-alpha-D-glucosamine <=> UDP-2-acetamido-2,6-dideoxy-beta-L-arabino-hexos-4-ulose. UDP-N-acetyl-alpha-D-glucosamine <=> UDP-2-acetamido-2,6-dideoxy-beta-L-arabino-hexos-4-ulose + H2O (R09697, EC 4.2.1.115). Catalysed by UDP-N-acetylglucosamine 4,6-dehydratase: OA238_c45500.
  2-trans,6-trans-Farnesal <=> Farnesoic acid. 2-trans,6-trans-Farnesal + NAD+ + H2O <=> Farnesoic acid + NADH + H+ (R08146, EC 1.2.1.3). Catalysed by aldehyde dehydrogenase (NAD+): OA238_c31390, OA238_c34210, OA238_c35010, OA238_c44970, OA238_c47800.
  (S)-Malate <=> Glyoxylate. (S)-Malate + CoA <=> Acetyl-CoA + H2O + Glyoxylate (R00472, EC 2.3.3.9). Catalysed by malate synthase: glcB (OA238_c25540).
  5-Hydroxyisourate <=> 5-Hydroxy-2-oxo-4-ureido-2,5-dihydro-1H-imidazole-5-carboxylate. 5-Hydroxyisourate + H2O <=> 5-Hydroxy-2-oxo-4-ureido-2,5-dihydro-1H-imidazole-5-carboxylate (R06601, EC 3.5.2.17). Catalysed by 5-hydroxyisourate hydrolase: uraH (OA238_c05500).
  (S)-Allantoin <=> Allantoate. (S)-Allantoin + H2O <=> Allantoate (R02425, EC 3.5.2.5). Catalysed by allantoinase: OA238_c05510.
  Starch <=> Maltodextrin. Starch + n H2O <=> (n+1) Maltodextrin (R11261, EC 3.2.1.68). Catalysed by isoamylase: glgX (OA238_c34180).
  L-Threonine <=> 2-Oxobutanoate. L-Threonine <=> 2-Oxobutanoate + Ammonia (R00996, EC 4.3.1.19). Catalysed by threonine dehydratase: OA238_c00510, eutB, OA238_c30690, OA238_c36750, OA238_c47450.
  Ammonia <=> L-Glutamine. ATP + L-Glutamate + Ammonia <=> ADP + Orthophosphate + L-Glutamine (R00253, EC 6.3.1.2). Catalysed by glutamine synthetase: OA238_c06990, OA238_c07010, glnA (OA238_c10560), OA238_c26820, OA238_c34370.
  Pseudaminic acid <=> CMP-pseudaminic acid. Pseudaminic acid + CTP <=> CMP-pseudaminic acid + Diphosphate (R09843, EC 2.7.7.81). Catalysed by pseudaminic acid cytidylyltransferase: OA238_c45420.
  (2R)-3-Sulfolactate <=> 3-Sulfopyruvate. (2R)-3-Sulfolactate + NAD+ <=> 3-Sulfopyruvate + NADH + H+ (R07136, EC 1.1.1.37). Catalysed by malate dehydrogenase: mdh.
  3-Sulfopyruvate <=> Sulfoacetaldehyde. 3-Sulfopyruvate <=> Sulfoacetaldehyde + CO2 (R05774, EC 4.1.1.79). Catalysed by sulfopyruvate decarboxylase subunit alpha: OA238_c48400; sulfopyruvate decarboxylase subunit beta: OA238_c48410.
  L-Tyrosine <=> 3-(4-Hydroxyphenyl)pyruvate. L-Tyrosine + 2-Oxoglutarate <=> 3-(4-Hydroxyphenyl)pyruvate + L-Glutamate (R00734, EC 2.6.1.1, 2.6.1.9). Catalysed by aspartate aminotransferase: aatA; aspartate aminotransferase: tyrB; histidinol-phosphate aminotransferase: hisC, OA238_c09570.
  3-Oxopropanoate <=> Acetyl-CoA. 3-Oxopropanoate + CoA + NAD+ <=> Acetyl-CoA + CO2 + NADH + H+ (R00705, EC 1.2.1.18, 1.2.1.27). Catalysed by malonate-semialdehyde dehydrogenase (acetylating) / methylmalonate-semialdehyde dehydrogenase: mmsA (OA238_c11770).
  3-Oxopropanoate <=> Acetyl-CoA. 3-Oxopropanoate + CoA + NADP+ <=> Acetyl-CoA + CO2 + NADPH + H+ (R00706, EC 1.2.1.18). Catalysed by malonate-semialdehyde dehydrogenase (acetylating) / methylmalonate-semialdehyde dehydrogenase: mmsA.
  O-Phospho-L-homoserine <=> L-Threonine. O-Phospho-L-homoserine + H2O <=> L-Threonine + Orthophosphate (R01466, EC 4.2.3.1). Catalysed by threonine synthase: thrC (OA238_c31590).
  Trimethylamine <=> 2-(Methylthio)ethanesulfonate. Trimethylamine + Coenzyme M <=> 2-(Methylthio)ethanesulfonate + Dimethylamine (R09124, EC 2.1.1.250). Catalysed by trimethylamine---corrinoid protein Co-methyltransferase: OA238_c09980, OA238_c19020, mttB2 (OA238_c22220), OA238_c32860.
  D-Altronate <=> 2-Dehydro-3-deoxy-D-gluconate. D-Altronate <=> 2-Dehydro-3-deoxy-D-gluconate + H2O (R01540, EC 4.2.1.7). Catalysed by altronate dehydratase large subunit: OA238_c47680.
  Acetoacetate <=> (R)-3-Hydroxybutanoate. (R)-3-Hydroxybutanoate + NAD+ <=> Acetoacetate + NADH + H+ (R01361, EC 1.1.1.30). Catalysed by 3-hydroxybutyrate dehydrogenase: bdhA (OA238_c19810).
  3-Aminopropanal <=> beta-Alanine. 3-Aminopropanal + NAD+ + H2O <=> beta-Alanine + NADH + H+ (R00904, EC 1.2.1.3). Catalysed by aldehyde dehydrogenase (NAD+): OA238_c31390, OA238_c34210, OA238_c35010, OA238_c44970, OA238_c47800.
  1D-myo-Inositol 3-phosphate <=> myo-Inositol. 1D-myo-Inositol 3-phosphate + H2O <=> myo-Inositol + Orthophosphate (R01187, EC 3.1.3.25). Catalysed by myo-inositol-1(or 4)-monophosphatase: suhB (OA238_c09640), OA238_c41420.
  Glycerone <=> Glycerone phosphate. ATP + Glycerone <=> ADP + Glycerone phosphate (R01011, EC 2.7.1.29). Catalysed by glycerone kinase: dhaK (OA238_c29270).
  Agmatine <=> Putrescine. Agmatine + H2O <=> Putrescine + Urea (R01157, EC 3.5.3.11). Catalysed by agmatinase: OA238_c15730, OA238_c17800, speB2 (OA238_c22740).
  gamma-L-Glutamylputrescine <=> gamma-Glutamyl-gamma-aminobutyraldehyde. gamma-L-Glutamylputrescine + H2O + Oxygen <=> gamma-Glutamyl-gamma-aminobutyraldehyde + Ammonia + Hydrogen peroxide (R07415, EC 1.4.3.-). Catalysed by gamma-glutamylputrescine oxidase: puuB (OA238_c19490).
  Sulfate <=> Adenylyl sulfate. ATP + Sulfate <=> Diphosphate + Adenylyl sulfate (R00529, EC 2.7.7.4). Catalysed by sulfate adenylyltransferase: cysC (OA238_c32330).
  3'-Phosphoadenylyl sulfate <=> Sulfite. Thioredoxin + 3'-Phosphoadenylyl sulfate <=> Thioredoxin disulfide + Sulfite + Adenosine 3',5'-bisphosphate (R02021, EC 1.8.4.8). Catalysed by phosphoadenosine phosphosulfate reductase: cysH (OA238_c20550).
  Sulfite <=> Hydrogen sulfide. Hydrogen sulfide + 3 NADP+ + 3 H2O <=> Sulfite + 3 NADPH + 3 H+ (R00858, EC 1.8.1.2). Catalysed by sulfite reductase (NADPH) hemoprotein beta-component: OA238_c20540.
  2-Oxo-2,3-dihydrofuran-5-acetate <=> 3-Oxoadipate. 2-Oxo-2,3-dihydrofuran-5-acetate + H2O <=> 3-Oxoadipate (R02991, EC 3.1.1.24). Catalysed by 3-oxoadipate enol-lactonase: OA238_c30710.
  sn-Glycerol 3-phosphate <=> 1-Acyl-sn-glycerol 3-phosphate. sn-Glycerol 3-phosphate + Acyl-CoA <=> 1-Acyl-sn-glycerol 3-phosphate + CoA (R00851, EC 2.3.1.15). Catalysed by glycerol-3-phosphate O-acyltransferase: OA238_c04420.
  1-Acyl-sn-glycerol 3-phosphate <=> Phosphatidate. Phosphatidate + CoA <=> 1-Acyl-sn-glycerol 3-phosphate + Acyl-CoA (R02241, EC 2.3.1.51). Catalysed by 1-acyl-sn-glycerol-3-phosphate acyltransferase: OA238_c13200, OA238_c19760, OA238_c37310.
  2,5-Dioxopentanoate <=> 2-Oxoglutarate. 2,5-Dioxopentanoate + NADP+ + H2O <=> 2-Oxoglutarate + NADPH + H+ (R00264, EC 1.2.1.26, 1.2.1.3). Catalysed by aldehyde dehydrogenase (NAD+): OA238_c31390, OA238_c34210, OA238_c35010, OA238_c44970, OA238_c47800; 2,5-dioxopentanoate dehydrogenase: OA238_c12540.
  (S)-1-Pyrroline-5-carboxylate <=> L-Proline. L-Proline + NAD+ <=> (S)-1-Pyrroline-5-carboxylate + NADH + H+ (R01248, EC 1.5.1.2). Catalysed by pyrroline-5-carboxylate reductase: proC1, proC2.
  delta-Carotene <=> alpha-Carotene (R06962, EC 5.5.1.19). Catalysed by lycopene beta-cyclase: OA238_c48290.
  Prephenate <=> 3-(4-Hydroxyphenyl)pyruvate. Prephenate + NAD+ <=> 3-(4-Hydroxyphenyl)pyruvate + CO2 + NADH + H+ (R01728, EC 1.3.1.12). Catalysed by cyclohexadieny/prephenate dehydrogenase: tyrC (OA238_c05170).
  L-Arogenate <=> L-Tyrosine. L-Arogenate + NAD+ <=> L-Tyrosine + CO2 + NADH + H+ (R00732, EC 1.3.1.43). Catalysed by cyclohexadieny/prephenate dehydrogenase: tyrC.
  Phosphatidate <=> CDP-diacylglycerol. CTP + Phosphatidate <=> Diphosphate + CDP-diacylglycerol (R01799, EC 2.7.7.41). Catalysed by phosphatidate cytidylyltransferase: OA238_c21650, cdsA2 (OA238_c30790).
  L-Arogenate <=> L-Phenylalanine. L-Arogenate <=> L-Phenylalanine + H2O + CO2 (R00691, EC 4.2.1.51, 4.2.1.91). Catalysed by cyclohexadienyl dehydratase: OA238_c11260; prephenate dehydratase: OA238_c36230.
  6-Dehydro-D-glucose <=> D-Glucose. D-Glucose + NADP+ <=> 6-Dehydro-D-glucose + NADPH + H+ (R12997, EC 1.1.1.432). Catalysed by 6-dehydroglucose reductase: OA238_c15210.
  D-Arginine <=> 5-Guanidino-2-oxopentanoate. D-Arginine + Acceptor + H2O <=> 5-Guanidino-2-oxopentanoate + Ammonia + Reduced acceptor (R11018, EC 1.4.99.6). Catalysed by D-arginine dehydrogenase: OA238_160p1280, OA238_c04930.
  Hexadecanoic acid <=> Palmitoyl-CoA. ATP + Hexadecanoic acid + CoA <=> AMP + Palmitoyl-CoA + Diphosphate (R01280, EC 6.2.1.3). Catalysed by long-chain-fatty-acid---CoA ligase: OA238_c42680.
  Ubiquinone + NADH + H+ => Ubiquinol + NAD+. Ubiquinone + NADH + H+ + 4 H+ <=> Ubiquinol + NAD+ + 4 H+ (R11945, EC 7.1.1.2). Catalysed by NADH-quinone oxidoreductase subunit A: nuoA (OA238_c28750); NADH-quinone oxidoreductase subunit B: nuoB (OA238_c28740); NADH-quinone oxidoreductase subunit C: nuoC (OA238_c28730); NADH-quinone oxidoreductase subunit D: nuoD (OA238_c28720); NADH-quinone oxidoreductase subunit E: nuoE (OA238_c28690); NADH-quinone oxidoreductase subunit F: nuoF (OA238_c28660); NADH-quinone oxidoreductase subunit G: nuoG (OA238_c28620); NADH-quinone oxidoreductase subunit H: nuoH (OA238_c28600); NADH-quinone oxidoreductase subunit I: nuoI (OA238_c28590); NADH-quinone oxidoreductase subunit J: nuoJ (OA238_c28570); NADH-quinone oxidoreductase subunit K: nuoK (OA238_c28560); NADH-quinone oxidoreductase subunit L: nuoL (OA238_c28550); NADH-quinone oxidoreductase subunit M: nuoM (OA238_c28540); NADH-quinone oxidoreductase subunit N: nuoN (OA238_c28530).
  D-Ribose 5-phosphate <=> 5-Phospho-alpha-D-ribose 1-diphosphate. ATP + D-Ribose 5-phosphate <=> AMP + 5-Phospho-alpha-D-ribose 1-diphosphate (R01049, EC 2.7.6.1). Catalysed by ribose-phosphate pyrophosphokinase: prs (OA238_c32520).
  Anthranilate <=> Catechol. Anthranilate + Oxygen + NADH + H+ <=> Catechol + Ammonia + CO2 + NAD+ (R00823, EC 1.14.12.1). Catalysed by anthranilate 1,2-dioxygenase small subunit: OA238_c08210.
  Anthranilate <=> Catechol. Anthranilate + Oxygen + NADPH + H+ <=> Catechol + Ammonia + CO2 + NADP+ (R00825, EC 1.14.12.1). Catalysed by anthranilate 1,2-dioxygenase small subunit: OA238_c08210.
  2-Oxoadipate <=> Glutaryl-CoA. 2-Oxoadipate + CoA + NAD+ <=> Glutaryl-CoA + CO2 + NADH + H+ (R01933, EC 1.2.1.-). Catalysed by dihydrolipoyl dehydrogenase: lpdA1, lpdA2, lpdA4; 2-oxoglutarate dehydrogenase E2 component (dihydrolipoamide succinyltransferase): sucB.
  Malonyl-[acyl-carrier protein] + Hexadecanoyl-[acp] <=> 3-Oxostearoyl-[acp]. Hexadecanoyl-[acp] + Malonyl-[acyl-carrier protein] <=> 3-Oxostearoyl-[acp] + Acyl-carrier protein + CO2 (R07762, EC 2.3.1.179, 2.3.1.41). Catalysed by 3-oxoacyl-[acyl-carrier-protein] synthase I: fabB; 3-oxoacyl-[acyl-carrier-protein] synthase II: fabF1.
  3-Oxostearoyl-[acp] <=> (3R)-3-Hydroxyoctadecanoyl-[acyl-carrier protein]. 3-Oxostearoyl-[acp] + NADPH + H+ <=> (3R)-3-Hydroxyoctadecanoyl-[acyl-carrier protein] + NADP+ (R07763, EC 1.1.1.100). Catalysed by 3-oxoacyl-[acyl-carrier protein] reductase: fabG1, OA238_c28430, OA238_c35090.
  (3R)-3-Hydroxyoctadecanoyl-[acyl-carrier protein] <=> (2E)-Octadecenoyl-[acp]. (3R)-3-Hydroxyoctadecanoyl-[acyl-carrier protein] <=> (2E)-Octadecenoyl-[acp] + H2O (R07764, EC 2.3.1.-, 4.2.1.-). Catalysed by 3-hydroxyacyl-[acyl-carrier-protein] dehydratase: fabZ.
  (2E)-Octadecenoyl-[acp] <=> Octadecanoyl-[acyl-carrier protein]. (2E)-Octadecenoyl-[acp] + NADH + H+ <=> Octadecanoyl-[acyl-carrier protein] + NAD+ (R07765, EC 1.3.1.9). Catalysed by enoyl-[acyl-carrier protein] reductase I: fabI2, fabI1.
  Retinol <=> Retinal. Retinol + NAD+ <=> Retinal + NADH + H+ (R02124, EC 1.1.1.1). Catalysed by S-(hydroxymethyl)glutathione dehydrogenase / alcohol dehydrogenase: adhI (OA238_c26640), OA238_c30730.
  CoA <=> Acyl-carrier protein. CoA + Apo-[acyl-carrier protein] <=> Adenosine 3',5'-bisphosphate + Acyl-carrier protein (R01625, EC 2.7.8.7). Catalysed by holo-[acyl-carrier protein] synthase: acpS (OA238_c02160).
